Reactions with no subsystem in an organism or community that the file does not name (part 228 of 453)
Subsystem of ATLASmodel_new (apachecolab/GEM-Generation-Pipeline), a genome-scale metabolic model of an organism or community that the file does not name. It holds 133845 reactions.

61387. R27294
   10-Formyltetrahydrofolylpolyglutamate + Sannamycin A <=> THF-polyglutamate + Istamycin A1

61388. R27311
   N-Formyldemecolcine + Sannamycin A <=> Demecolcine + Istamycin A1

61389. R130446
   Ammonia + Istamycin A1 <=> H2O + Istamycin A3

61390. R130405
   Formamide + Sannamycin A <=> H2O + Istamycin A3

61391. R27258
   5'-Phosphoribosylglycinamide + N-Formyldemecolcine <=> 5'-Phosphoribosyl-N-formylglycinamide + Demecolcine

61392. R27216
   N,N-Dimethylformamide + 5'-Phosphoribosylglycinamide <=> Dimethylamine + 5'-Phosphoribosyl-N-formylglycinamide

61393. R27232
   10-Formyldihydrofolate + 5'-Phosphoribosylglycinamide <=> Dihydrofolate + 5'-Phosphoribosyl-N-formylglycinamide

61394. R27248
   Folinic acid + 5'-Phosphoribosylglycinamide <=> Tetrahydrofolate + 5'-Phosphoribosyl-N-formylglycinamide

61395. R27260
   5'-Phosphoribosylglycinamide + (6R)-10-Formyltetrahydropteroyldiglutamate <=> 5'-Phosphoribosyl-N-formylglycinamide + THF-L-glutamate

61396. R130100
   H2O + 5'-Phosphoribosyl-N-formylglycinamide <=> Formate + 5'-Phosphoribosylglycinamide

61397. R130067
   H2O + 5'-Phosphoribosylglycinamide <=> Glycine + 5-Phosphoribosylamine

61398. R130570
   H2O + 5-(5-Phospho-D-ribosylaminoformimino)-1-(5-phosphoribosyl)-imidazole-4-carboxamide <=> 5-Phosphoribosylamine + 1-(5'-Phosphoribosyl)-5-formamido-4-imidazolecarboxamide

61399. R134188
   ATP + Glycine + 5-Phosphoribosylamine <=> Diphosphate + AMP + 5'-Phosphoribosylglycinamide

61400. R27217
   N,N-Dimethylformamide + 1-(5'-Phosphoribosyl)-5-amino-4-imidazolecarboxamide <=> Dimethylamine + 1-(5'-Phosphoribosyl)-5-formamido-4-imidazolecarboxamide

61401. R27233
   10-Formyldihydrofolate + 1-(5'-Phosphoribosyl)-5-amino-4-imidazolecarboxamide <=> Dihydrofolate + 1-(5'-Phosphoribosyl)-5-formamido-4-imidazolecarboxamide

61402. R27249
   Folinic acid + 1-(5'-Phosphoribosyl)-5-amino-4-imidazolecarboxamide <=> Tetrahydrofolate + 1-(5'-Phosphoribosyl)-5-formamido-4-imidazolecarboxamide

61403. R27262
   1-(5'-Phosphoribosyl)-5-amino-4-imidazolecarboxamide + N-Formyldemecolcine <=> 1-(5'-Phosphoribosyl)-5-formamido-4-imidazolecarboxamide + Demecolcine

61404. R27264
   1-(5'-Phosphoribosyl)-5-amino-4-imidazolecarboxamide + (6R)-10-Formyltetrahydropteroyldiglutamate <=> 1-(5'-Phosphoribosyl)-5-formamido-4-imidazolecarboxamide + THF-L-glutamate

61405. R130123
   H2O + 1-(5'-Phosphoribosyl)-5-formamido-4-imidazolecarboxamide <=> Formate + 1-(5'-Phosphoribosyl)-5-amino-4-imidazolecarboxamide

61406. R60246
   ATP + Acadesine <=> ADP + 1-(5'-Phosphoribosyl)-5-amino-4-imidazolecarboxamide

61407. R62658
   ATP + 1-(5'-Phosphoribosyl)-5-amino-4-imidazolecarboxamide <=> Adenosine tetraphosphate + Acadesine

61408. R62631
   ATP + 6-Phospho-beta-D-galactoside <=> beta-D-Galactoside + Adenosine tetraphosphate

61409. R62632
   ATP + Adenosine 2',5'-bisphosphate <=> AMP + Adenosine tetraphosphate

61410. R62633
   ATP + Adenosine 2',5'-bisphosphate <=> Adenosine 2'-phosphate + Adenosine tetraphosphate

61411. R62634
   ATP + 5-Fluorodeoxyuridine monophosphate <=> Adenosine tetraphosphate + 5-Fluorodeoxyuridine

61412. R62643
   ATP + S-Methyl-5-thio-D-ribose 1-phosphate <=> 5-Methylthio-D-ribose + Adenosine tetraphosphate

61413. R63669
   Orthophosphate + S-Methyl-5-thio-D-ribose 1-phosphate <=> Diphosphate + 5-Methylthio-D-ribose

61414. R64242
   Diphosphate + S-Methyl-5-thio-D-ribose 1-phosphate <=> Polyphosphate + 5-Methylthio-D-ribose

61415. R64559
   UDP + S-Methyl-5-thio-D-ribose 1-phosphate <=> UTP + 5-Methylthio-D-ribose

61416. R65081
   AMP + S-Methyl-5-thio-D-ribose 1-phosphate <=> ADP + 5-Methylthio-D-ribose

61417. R65480
   D-Glucose + S-Methyl-5-thio-D-ribose 1-phosphate <=> D-Glucose 6-phosphate + 5-Methylthio-D-ribose

61418. R65900
   GDP + S-Methyl-5-thio-D-ribose 1-phosphate <=> GTP + 5-Methylthio-D-ribose

61419. R66133
   DNA + S-Methyl-5-thio-D-ribose 1-phosphate <=> 5'-Phospho-DNA + 5-Methylthio-D-ribose

61420. R66078
   DNA + Dihydrostreptomycin 6,3''-bis-phosphate <=> 5'-Phospho-DNA + Dihydrostreptomycin 3''-phosphate

61421. R66080
   DNA + N-Acetyl-D-glucosamine 1,6-bisphosphate <=> 5'-Phospho-DNA + N-Acetyl-D-glucosamine 1-phosphate

61422. R66081
   DNA + L-Fucose 1-phosphate <=> L-Rhamnose + 5'-Phospho-DNA

61423. R66083
   DNA + Uridine 2'-phosphate <=> Uridine + 5'-Phospho-DNA

61424. R66084
   DNA + 1-(5-Phosphoribosyl)imidazole-4-acetate <=> 5'-Phospho-DNA + (1-Ribosylimidazole)-4-acetate

61425. R66085
   DNA + 3-Phosphonooxypyruvate <=> Hydroxypyruvate + 5'-Phospho-DNA

61426. R49213
   L-Serine + Parapyruvate <=> Hydroxypyruvate + 4-Hydroxy-4-methylglutamate

61427. R49214
   L-Serine + 4-Methylene-2-oxoglutarate <=> Hydroxypyruvate + 4-Methylene-L-glutamate

61428. R49215
   L-Serine + 2-Oxo-3-hydroxy-4-phosphobutanoate <=> Hydroxypyruvate + O-Phospho-4-hydroxy-L-threonine

61429. R49218
   Hydroxypyruvate + Clavaminic acid <=> L-Serine + Clavulanate-9-aldehyde

61430. R49074
   2-Oxoglutaramate + Clavaminic acid <=> L-Glutamine + Clavulanate-9-aldehyde

61431. R49506
   4-Methylthio-2-oxobutanoic acid + Clavaminic acid <=> L-Methionine + Clavulanate-9-aldehyde

61432. R49774
   5-Amino-2-oxopentanoic acid + Clavaminic acid <=> L-Ornithine + Clavulanate-9-aldehyde

61433. R49925
   Indolepyruvate + Clavaminic acid <=> L-Tryptophan + Clavulanate-9-aldehyde

61434. R50200
   3-(4-Hydroxyphenyl)pyruvate + Clavaminic acid <=> L-Tyrosine + Clavulanate-9-aldehyde

61435. R50341
   Acetaldehyde + Clavaminic acid <=> Ethylamine + Clavulanate-9-aldehyde

61436. R50474
   Mercaptopyruvate + Clavaminic acid <=> L-Cysteine + Clavulanate-9-aldehyde

61437. R51007
   4-Aminobutyraldehyde + Clavaminic acid <=> Putrescine + Clavulanate-9-aldehyde

61438. R50985
   Putrescine + 3-Methoxy-4-hydroxyphenylacetaldehyde <=> 4-Aminobutyraldehyde + 3-Methoxytyramine

61439. R52024
   Taurine + 3-Methoxy-4-hydroxyphenylacetaldehyde <=> Sulfoacetaldehyde + 3-Methoxytyramine

61440. R52289
   Prephenate + 3-Methoxytyramine <=> L-Arogenate + 3-Methoxy-4-hydroxyphenylacetaldehyde

61441. R52415
   2-Oxoadipate + 3-Methoxytyramine <=> L-2-Aminoadipate + 3-Methoxy-4-hydroxyphenylacetaldehyde

61442. R52658
   3-Aminobutanoyl-CoA + 3-Methoxy-4-hydroxyphenylacetaldehyde <=> Acetoacetyl-CoA + 3-Methoxytyramine

61443. R52632
   3-Aminobutanoyl-CoA + Methyloxaloacetate <=> Acetoacetyl-CoA + L-threo-3-Methylaspartate

61444. R50305
   Ethylamine + Methyloxaloacetate <=> Acetaldehyde + L-threo-3-Methylaspartate

61445. R50468
   L-Cysteine + Methyloxaloacetate <=> Mercaptopyruvate + L-threo-3-Methylaspartate

61446. R51001
   Putrescine + Methyloxaloacetate <=> 4-Aminobutyraldehyde + L-threo-3-Methylaspartate

61447. R52040
   Taurine + Methyloxaloacetate <=> Sulfoacetaldehyde + L-threo-3-Methylaspartate

61448. R52262
   L-Arogenate + Methyloxaloacetate <=> Prephenate + L-threo-3-Methylaspartate

61449. R52220
   Prephenate + 3-Sulfino-L-alanine <=> L-Arogenate + 3-Sulfinylpyruvate

61450. R50458
   L-Cysteine + 3-Sulfinylpyruvate <=> 3-Sulfino-L-alanine + Mercaptopyruvate

61451. R50991
   Putrescine + 3-Sulfinylpyruvate <=> 4-Aminobutyraldehyde + 3-Sulfino-L-alanine

61452. R50986
   Putrescine + 5-Hydroxyindoleacetaldehyde <=> 4-Aminobutyraldehyde + Serotonin

61453. R50994
   Putrescine + 3-Aminopropanal <=> 4-Aminobutyraldehyde + 1,3-Diaminopropane

61454. R50995
   Putrescine + 4-(2-Amino-5-hydroxyphenyl)-2,4-dioxobutanoate <=> 4-Aminobutyraldehyde + 5-Hydroxykynurenine

61455. R50462
   L-Cysteine + 4-(2-Amino-5-hydroxyphenyl)-2,4-dioxobutanoate <=> Mercaptopyruvate + 5-Hydroxykynurenine

61456. R52034
   Taurine + 4-(2-Amino-5-hydroxyphenyl)-2,4-dioxobutanoate <=> Sulfoacetaldehyde + 5-Hydroxykynurenine

61457. R52293
   Prephenate + 5-Hydroxykynurenine <=> L-Arogenate + 4-(2-Amino-5-hydroxyphenyl)-2,4-dioxobutanoate

61458. R52419
   2-Oxoadipate + 5-Hydroxykynurenine <=> L-2-Aminoadipate + 4-(2-Amino-5-hydroxyphenyl)-2,4-dioxobutanoate

61459. R52662
   3-Aminobutanoyl-CoA + 4-(2-Amino-5-hydroxyphenyl)-2,4-dioxobutanoate <=> Acetoacetyl-CoA + 5-Hydroxykynurenine

61460. R52639
   Acetoacetyl-CoA + 3,5-Dinitro-L-tyrosine <=> 3,5-Dinitro-4-hydroxyphenylpyruvate + 3-Aminobutanoyl-CoA

61461. R52870
   3,4-Dihydroxy-L-phenylalanine + 3,5-Dinitro-4-hydroxyphenylpyruvate <=> 3,5-Dinitro-L-tyrosine + 3-(3,4-Dihydroxyphenyl)pyruvate

61462. R52986
   Histamine + 3,5-Dinitro-4-hydroxyphenylpyruvate <=> 3,5-Dinitro-L-tyrosine + Imidazole-4-acetaldehyde

61463. R53100
   Tryptamine + 3,5-Dinitro-4-hydroxyphenylpyruvate <=> Indole-3-acetaldehyde + 3,5-Dinitro-L-tyrosine

61464. R53213
   L-Isoleucine + 3,5-Dinitro-4-hydroxyphenylpyruvate <=> (S)-3-Methyl-2-oxopentanoic acid + 3,5-Dinitro-L-tyrosine

61465. R53332
   (S)-Lactaldehyde + 3,5-Dinitro-L-tyrosine <=> (R)-1-Aminopropan-2-ol + 3,5-Dinitro-4-hydroxyphenylpyruvate

61466. R53312
   (S)-Lactaldehyde + 1-Phenylethylamine <=> (R)-1-Aminopropan-2-ol + Acetophenone

61467. R53314
   (S)-Lactaldehyde + (S)-Ureidoglycine <=> Oxalureate + (R)-1-Aminopropan-2-ol

61468. R53315
   (S)-Lactaldehyde + Primary diamine <=> Formamide + (R)-1-Aminopropan-2-ol

61469. R53317
   (S)-Lactaldehyde + 3-Methylbutanamine <=> (R)-1-Aminopropan-2-ol + 3-Methylbutanal

61470. R53318
   (S)-Lactaldehyde + N-Acetylputrescine <=> (R)-1-Aminopropan-2-ol + N4-Acetylaminobutanal

61471. R53319
   (S)-Lactaldehyde + N-Methylputrescine <=> (R)-1-Aminopropan-2-ol + 4-Methylaminobutanal

61472. R53320
   (R)-1-Aminopropan-2-ol + 6-Acetamido-2-oxohexanoate <=> (S)-Lactaldehyde + N6-Acetyl-L-lysine

61473. R53454
   N6-Acetyl-L-lysine + 4,5-Dioxopentanoate <=> 5-Aminolevulinate + 6-Acetamido-2-oxohexanoate

61474. R53079
   Tryptamine + 4,5-Dioxopentanoate <=> 5-Aminolevulinate + Indole-3-acetaldehyde

61475. R53192
   L-Isoleucine + 4,5-Dioxopentanoate <=> 5-Aminolevulinate + (S)-3-Methyl-2-oxopentanoic acid

61476. R53369
   4,5-Dioxopentanoate + Aminoacetaldehyde <=> 5-Aminolevulinate + Glyoxal

61477. R52668
   3-Aminobutanoyl-CoA + Glyoxal <=> Acetoacetyl-CoA + Aminoacetaldehyde

61478. R52642
   Acetoacetyl-CoA + 1-(p-Hydroxyphenyl)ethylamine <=> 3-Aminobutanoyl-CoA + 4'-Hydroxyacetophenone

61479. R52644
   3-Aminobutanoyl-CoA + 2-Aminomalonate semialdehyde <=> Acetoacetyl-CoA + 3-Amino-L-alanine

61480. R50317
   Acetaldehyde + 3-Amino-L-alanine <=> Ethylamine + 2-Aminomalonate semialdehyde

61481. R50261
   Ethylamine + L-2-Amino-6-oxoheptanedioate <=> Acetaldehyde + LL-2,6-Diaminoheptanedioate

61482. R50438
   L-Cysteine + L-2-Amino-6-oxoheptanedioate <=> LL-2,6-Diaminoheptanedioate + Mercaptopyruvate

61483. R52221
   Prephenate + LL-2,6-Diaminoheptanedioate <=> L-Arogenate + L-2-Amino-6-oxoheptanedioate

61484. R52348
   2-Oxoadipate + LL-2,6-Diaminoheptanedioate <=> L-2-Aminoadipate + L-2-Amino-6-oxoheptanedioate

61485. R52865
   3,4-Dihydroxy-L-phenylalanine + L-2-Amino-6-oxoheptanedioate <=> LL-2,6-Diaminoheptanedioate + 3-(3,4-Dihydroxyphenyl)pyruvate

61486. R52862
   (3R)-beta-Leucine + 3-(3,4-Dihydroxyphenyl)pyruvate <=> 3,4-Dihydroxy-L-phenylalanine + beta-Ketoisocaproate

61487. R52978
   (3R)-beta-Leucine + Imidazole-4-acetaldehyde <=> Histamine + beta-Ketoisocaproate

61488. R53092
   Indole-3-acetaldehyde + (3R)-beta-Leucine <=> Tryptamine + beta-Ketoisocaproate

61489. R53205
   (S)-3-Methyl-2-oxopentanoic acid + (3R)-beta-Leucine <=> L-Isoleucine + beta-Ketoisocaproate

61490. R53321
   (S)-Lactaldehyde + (3R)-beta-Leucine <=> (R)-1-Aminopropan-2-ol + beta-Ketoisocaproate

61491. R53322
   (R)-1-Aminopropan-2-ol + 4-(2-Amino-3-hydroxyphenyl)-2,4-dioxobutanoate <=> (S)-Lactaldehyde + 3-Hydroxykynurenine

61492. R53448
   3-Hydroxykynurenine + 4,5-Dioxopentanoate <=> 5-Aminolevulinate + 4-(2-Amino-3-hydroxyphenyl)-2,4-dioxobutanoate

61493. R53370
   4,5-Dioxopentanoate + Nicotianamine <=> 5-Aminolevulinate + 3''-Deamino-3''-oxonicotianamine

61494. R52776
   (R)-3-Amino-2-methylpropanoate + 3''-Deamino-3''-oxonicotianamine <=> 2-Methyl-3-oxopropanoate + Nicotianamine

61495. R52764
   (R)-3-Amino-2-methylpropanoate + 2-Aminomalonate semialdehyde <=> 2-Methyl-3-oxopropanoate + 3-Amino-L-alanine

61496. R50448
   Mercaptopyruvate + 3-Amino-L-alanine <=> L-Cysteine + 2-Aminomalonate semialdehyde

61497. R50357
   L-Cysteine + Hydroxypyruvaldehyde phosphate <=> Mercaptopyruvate + 3-Amino-2-oxopropyl phosphate

61498. R50405
   L-Cysteine + Aromatic oxo acid <=> Mercaptopyruvate + Aromatic amino acid

61499. R50406
   Mercaptopyruvate + 7,8-Diaminononanoate <=> L-Cysteine + 8-Amino-7-oxononanoate

61500. R50469
   L-Cysteine + Parapyruvate <=> Mercaptopyruvate + 4-Hydroxy-4-methylglutamate

61501. R49069
   2-Oxoglutaramate + 4-Hydroxy-4-methylglutamate <=> L-Glutamine + Parapyruvate

61502. R49501
   L-Methionine + Parapyruvate <=> 4-Methylthio-2-oxobutanoic acid + 4-Hydroxy-4-methylglutamate

61503. R49502
   L-Methionine + 4-Methylene-2-oxoglutarate <=> 4-Methylene-L-glutamate + 4-Methylthio-2-oxobutanoic acid

61504. R49503
   L-Methionine + 2-Oxo-3-hydroxy-4-phosphobutanoate <=> 4-Methylthio-2-oxobutanoic acid + O-Phospho-4-hydroxy-L-threonine

61505. R49513
   4-Methylthio-2-oxobutanoic acid + 1-(p-Hydroxyphenyl)ethylamine <=> L-Methionine + 4'-Hydroxyacetophenone

61506. R26678
   L-Homocysteine + tRNA containing 5-methylaminomethyl-2-thiouridylate <=> L-Methionine + tRNA containing 5-aminomethyl-2-thiouridine

61507. R26681
   L-Homocysteine + (S)-N-Methylcoclaurine <=> L-Methionine + (S)-Coclaurine

61508. R19671
   2 NADPH + Oxygen + H+ + 2'-Norberbamunine <=> H2O + 2 NADP+|NADP|Nicotinamideadenine dinucleotide phosphate|beta-Nicotinamideadenine dinucleotide phosphate|TPN|Triphosphopyridinenucleotide| + 3'-Hydroxy-N-methyl-(S)-coclaurine + (S)-Coclaurine

61509. R26683
   L-Homocysteine + 3'-Hydroxy-N-methyl-(S)-coclaurine <=> L-Methionine + 6-O-Methylnorlaudanosoline

61510. R26682
   L-Homocysteine + Berbamunine <=> L-Methionine + 2'-Norberbamunine

61511. R26684
   L-Homocysteine + N-Methyl-(R,S)-tetrahydrobenzylisoquinoline <=> L-Methionine + (R,S)-Tetrahydrobenzylisoquinoline

61512. R26685
   L-Homocysteine + cis-N-Methyl-(S)-7,8,13,14-tetrahydroprotoberberine <=> L-Methionine + (S)-Tetrahydroprotoberberine

61513. R26686
   L-Homocysteine + Histone N(omega)-methyl-L-arginine <=> L-Methionine + Protein-L-arginine

61514. R10095
   H2O + FAD + Histone N(omega)-methyl-L-arginine <=> Formaldehyde + Protein-L-arginine + FADH2

61515. R129327
   H2O + Protein-omega-N-(ADP-D-ribosyl)-L-arginine <=> ADP-ribose + Protein-L-arginine

61516. R66610
   RNA + ADPribose 2'-phosphate <=> ADP-ribose + (5')ppPur-mRNA

61517. R66579
   RNA + 6-Phospho-2-dehydro-D-gluconate <=> (5')ppPur-mRNA + 2-Dehydro-D-galactonate

61518. R66580
   RNA + Xanthosine 5'-phosphate <=> Xanthosine + (5')ppPur-mRNA

61519. R64989
   AMP + Xanthosine 5'-phosphate <=> ADP + Xanthosine

61520. R65350
   D-Glucose + Xanthosine 5'-phosphate <=> D-Glucose 6-phosphate + Xanthosine

61521. R65823
   GDP + Xanthosine 5'-phosphate <=> GTP + Xanthosine

61522. R66205
   GTP + Xanthosine <=> Guanosine + XTP

61523. R64917
   AMP + GMP <=> ADP + Guanosine

61524. R64944
   AMP + GTP <=> Guanosine + Adenosine tetraphosphate

61525. R62646
   ATP + S-Methyl-3-phospho-1-thio-D-glycerate <=> Adenosine tetraphosphate + S-Methyl-1-thio-D-glycerate

61526. R62649
   ATP + Dihydroneopterin phosphate <=> Adenosine tetraphosphate + 2-Amino-4-hydroxy-6-(D-erythro-1,2,3-trihydroxypropyl)-7,8-dihydropteridine

61527. R62650
   ATP + Coenzyme B <=> Adenosine tetraphosphate + 7-Mercaptoheptanoylthreonine

61528. R63685
   Orthophosphate + Coenzyme B <=> Diphosphate + 7-Mercaptoheptanoylthreonine

61529. R64250
   Diphosphate + Coenzyme B <=> Polyphosphate + 7-Mercaptoheptanoylthreonine

61530. R64567
   UDP + Coenzyme B <=> UTP + 7-Mercaptoheptanoylthreonine

61531. R65087
   AMP + Coenzyme B <=> ADP + 7-Mercaptoheptanoylthreonine

61532. R65494
   D-Glucose + Coenzyme B <=> D-Glucose 6-phosphate + 7-Mercaptoheptanoylthreonine

61533. R65907
   GDP + Coenzyme B <=> GTP + 7-Mercaptoheptanoylthreonine

61534. R66139
   DNA + Coenzyme B <=> 5'-Phospho-DNA + 7-Mercaptoheptanoylthreonine

61535. R66669
   RNA + Coenzyme B <=> (5')ppPur-mRNA + 7-Mercaptoheptanoylthreonine

61536. R67943
   CMP + Coenzyme B <=> CDP + 7-Mercaptoheptanoylthreonine

61537. R67871
   CMP + 1-Phospho-alpha-D-galacturonate <=> CDP + D-Glucuronate

61538. R67874
   CMP + Shikimate 3-phosphate <=> CDP + Shikimate

61539. R67876
   CMP + (6S)-6beta-Hydroxy-1,4,5,6-tetrahydronicotinamide-adenine dinucleotide phosphate <=> CDP + (6S)-6beta-Hydroxy-1,4,5,6-tetrahydronicotinamide-adenine dinucleotide

61540. R67877
   CMP + 2,3,2'3'-Tetrakis(3-hydroxytetradecanoyl)-D-glucosaminyl-1,6-beta-D-glucosamine 1,4'-bisphosphate <=> CDP + Lipid A disaccharide

61541. R67884
   CMP + 3-Phospho-D-erythronate <=> CDP + Threonate

61542. R67886
   CMP + 7''-O-Phosphohygromycin <=> CDP + Destomysin

61543. R67887
   CMP + 4-Phospho-D-erythronate <=> CDP + Threonate

61544. R67888
   CMP + Erythrulose 1-phosphate <=> CDP + D-Erythrulose

61545. R67889
   CMP + Nucleoside 2'-phosphate <=> CDP + Nucleoside

61546. R67890
   CMP + Streptamine 4-phosphate <=> CDP + Streptamine

61547. R67891
   CMP + 3'-Phosphopolynucleotide <=> tRNA + CDP

61548. R67892
   CMP + D-Erythritol 4-phosphate <=> CDP + Erythritol

61549. R67893
   CMP + Deoxy-5-methylcytidylate <=> CDP + 5-Methyl-2'-deoxycytidine

61550. R67894
   CMP + Pyrimidine 5'-nucleotide <=> CDP + Pyrimidine nucleoside

61551. R67895
   CMP + 2'-Phosphoadenylylsulfate <=> CDP + Adenylyl sulfate

61552. R67896
   CMP + D-Erythrulose 4-phosphate <=> CDP + D-Erythrulose

61553. R67898
   CMP + 3-(ADP)-2-phosphoglycerate <=> CDP + 3-(ADP)-glycerate

61554. R67899
   CMP + O-Alkylglycerone phosphate <=> CDP + O-Alkylglycerone

61555. R67900
   CMP + Streptomycin 3''-phosphate <=> CDP + Streptomycin

61556. R67901
   CMP + alpha-D-Xylose 1-phosphate <=> CDP + D-Xylose

61557. R67902
   CMP + D-Galactosamine 1-phosphate <=> CDP + D-Glucosamine

61558. R67905
   CMP + alpha-D-Glucose 3-phosphate <=> D-Glucose + CDP

61559. R67908
   CMP + 2-Deoxystreptamine phospahte <=> CDP + 2-Deoxystreptamine

61560. R67909
   CMP + 6-Phospho-beta-D-galactoside <=> CDP + beta-D-Galactoside

61561. R67910
   CMP + Adenosine 2',5'-bisphosphate <=> AMP + CDP

61562. R67911
   CMP + Adenosine 2',5'-bisphosphate <=> CDP + Adenosine 2'-phosphate

61563. R67914
   CMP + 5-Fluorodeoxyuridine monophosphate <=> CDP + 5-Fluorodeoxyuridine

61564. R67916
   CMP + N-Acetyl-D-glucosamine 1-phosphate <=> CDP + N-Acetyl-D-glucosamine

61565. R67923
   CMP + Phosphatidylglycerophosphate <=> CDP + Phosphatidylglycerol

61566. R67924
   CMP + 1-Alkyl-sn-glycero-3-phosphate <=> CDP + 1-Alkyl-sn-glycerol

61567. R67925
   CMP + 2-Acyl-sn-glycerol 3-phosphate <=> CDP + 2-Acylglycerol

61568. R67926
   CMP + 2-Deoxystreptamine 4-phosphate <=> CDP + 2-Deoxystreptamine

61569. R67927
   CMP + 7-Methylguanosine 5'-phosphate <=> CDP + N7-Methylguanosine

61570. R67928
   CMP + 2-Deoxy-D-ribose 1,5-bisphosphate <=> CDP + 2-Deoxy-D-ribose 1-phosphate

61571. R67930
   CMP + S-Methyl-5-thio-D-ribose 1-phosphate <=> CDP + 5-Methylthio-D-ribose

61572. R67931
   CMP + Dihydrostreptomycin 3''-phosphate <=> CDP + Dihydrostreptomycin

61573. R67933
   CMP + S-Methyl-3-phospho-1-thio-D-glycerate <=> CDP + S-Methyl-1-thio-D-glycerate

61574. R67939
   CMP + 1D-myo-Inositol 1,3,4,6-tetrakisphosphate <=> CDP + 1D-myo-Inositol 1,3,4-trisphosphate

61575. R68400
   L-Serine + 1D-myo-Inositol 1,3,4,5-tetrakisphosphate <=> O-Phospho-L-serine + 1D-myo-Inositol 1,3,4-trisphosphate

61576. R68406
   L-Serine + 1D-myo-Inositol 1,3,4-trisphosphate <=> O-Phospho-L-serine + D-myo-Inositol 1,3-bisphosphate

61577. R68015
   CMP + 1-Phosphatidyl-1D-myo-inositol 3,5-bisphosphate <=> CDP-diacylglycerol + D-myo-Inositol 1,3-bisphosphate

61578. R67802
   CMP + N-Acetyl-D-glucosaminylphosphatidylinositol <=> CDP-diacylglycerol + 1-O-[2-(Acetylamino)-2-deoxy-alpha-D-glucopyranosyl]-D-myo-Inositol

61579. R68303
   L-Serine + 1-O-(2-Acetamido-2-deoxy-alpha-D-glucopyranosyl)-1D-myo-inositol 3-phosphate <=> O-Phospho-L-serine + 1-O-[2-(Acetylamino)-2-deoxy-alpha-D-glucopyranosyl]-D-myo-Inositol

61580. R68377
   L-Serine + N-Acetyl-D-glucosaminylphosphatidylinositol <=> Phosphatidylserine + 1-O-[2-(Acetylamino)-2-deoxy-alpha-D-glucopyranosyl]-D-myo-Inositol

61581. R68546
   tRNA + 1-O-(2-Acetamido-2-deoxy-alpha-D-glucopyranosyl)-1D-myo-inositol 3-phosphate <=> RNA + 1-O-[2-(Acetylamino)-2-deoxy-alpha-D-glucopyranosyl]-D-myo-Inositol

61582. R68692
   Thiamin diphosphate + 1-O-(2-Acetamido-2-deoxy-alpha-D-glucopyranosyl)-1D-myo-inositol 3-phosphate <=> Thiamin triphosphate + 1-O-[2-(Acetylamino)-2-deoxy-alpha-D-glucopyranosyl]-D-myo-Inositol

61583. R68918
   Ascorbate + 1-O-(2-Acetamido-2-deoxy-alpha-D-glucopyranosyl)-1D-myo-inositol 3-phosphate <=> L-Ascorbate 6-phosphate + 1-O-[2-(Acetylamino)-2-deoxy-alpha-D-glucopyranosyl]-D-myo-Inositol

61584. R64868
   AMP + L-Ascorbate 6-phosphate <=> ADP + Ascorbate

61585. R65718
   GDP + L-Ascorbate 6-phosphate <=> GTP + Ascorbate

61586. R66315
   RNA + Ascorbate <=> tRNA + L-Ascorbate 6-phosphate

61587. R66818
   3'-Phosphoadenylyl sulfate|3'-Phosphoadenosine5'-phosphosulfate|3'-Phospho-5'-adenylylsulfate|PAPS| + Ascorbate <=> Adenylyl sulfate + L-Ascorbate 6-phosphate

61588. R67158
   Adenosine 3',5'-bisphosphate + Ascorbate <=> AMP + L-Ascorbate 6-phosphate

61589. R67159
   Adenosine 3',5'-bisphosphate + Ascorbate <=> 3'-AMP + L-Ascorbate 6-phosphate

61590. R67140
   Adenosine 3',5'-bisphosphate + Guanosine 3',5'-bis(diphosphate) <=> 3'-AMP + Guanosine 3'-diphosphate 5'-triphosphate

61591. R67142
   Adenosine 3',5'-bisphosphate + XDP <=> XTP + 3'-AMP

61592. R67144
   Adenosine 3',5'-bisphosphate + dIDP <=> dITP + 3'-AMP

61593. R65712
   GDP + 2'-Deoxyinosine 5'-phosphate <=> Guanosine + dITP

61594. R66208
   GTP + Deoxyinosine <=> Guanosine + dITP

61595. R66308
   RNA + dIDP <=> tRNA + dITP

61596. R66810
   3'-Phosphoadenylyl sulfate|3'-Phosphoadenosine5'-phosphosulfate|3'-Phospho-5'-adenylylsulfate|PAPS| + dIDP <=> Adenylyl sulfate + dITP

61597. R67143
   Adenosine 3',5'-bisphosphate + dIDP <=> AMP + dITP

61598. R67519
   CMP + dIDP <=> Cytidine + dITP

61599. R68114
   FMN + dIDP <=> Riboflavin + dITP

61600. R68274
   CTP + Deoxyinosine <=> Cytidine + dITP

61601. R68579
   tRNA + dITP <=> Deoxyinosine + 5'-Triphospho-[mRNA]

61602. R66495
   RNA + dGDP <=> Deoxyguanosine + 5'-Triphospho-[mRNA]

61603. R66497
   RNA + dTDP <=> Thymidine + 5'-Triphospho-[mRNA]

61604. R66516
   RNA + NDP <=> Nucleoside + 5'-Triphospho-[mRNA]

61605. R66521
   RNA + Dolichyl diphosphate <=> Dolichol + 5'-Triphospho-[mRNA]

61606. R66545
   RNA + Guanosine 3',5'-bis(diphosphate) <=> GDP + 5'-Triphospho-[mRNA]

61607. R66548
   RNA + XDP <=> Xanthosine + 5'-Triphospho-[mRNA]

61608. R66377
   RNA + Xanthosine <=> tRNA + Xanthosine 5'-phosphate

61609. R65694
   GDP + Xanthosine 5'-phosphate <=> Guanosine + XTP

61610. R65117
   AMP + Guanosine 3'-phosphate <=> ADP + Guanosine

61611. R65139
   UDP-glucose + Guanosine <=> GDP-mannose + Uridine

61612. R64352
   UDP + Deoxynucleoside <=> Uridine + Deoxynucleoside diphosphate

61613. R64353
   UDP + Phosphoribosyl-AMP <=> Uridine + 1-(5-Phospho-D-ribosyl)-ATP

61614. R65703
   GDP + Phosphoribosyl-AMP <=> Guanosine + 1-(5-Phospho-D-ribosyl)-ATP

61615. R72207
   IDP + Phosphoribosyl-AMP <=> Inosine + 1-(5-Phospho-D-ribosyl)-ATP

61616. R73718
   CDP + Phosphoribosyl-AMP <=> Cytidine + 1-(5-Phospho-D-ribosyl)-ATP

61617. R75037
   5-Phospho-alpha-D-ribose 1-diphosphate + Phosphoribosyl-AMP <=> D-Ribose 5-phosphate + 1-(5-Phospho-D-ribosyl)-ATP

61618. R68360
   L-Serine + D-Ribose 1,5-bisphosphate <=> D-Ribose 5-phosphate + O-Phospho-L-serine

61619. R68559
   tRNA + 5-Phospho-alpha-D-ribose 1-diphosphate <=> D-Ribose 5-phosphate + (5')ppPur-mRNA

61620. R68571
   tRNA + D-Ribose 1,5-bisphosphate <=> RNA + D-Ribose 5-phosphate

61621. R68745
   Thiamin diphosphate + D-Ribose 1,5-bisphosphate <=> D-Ribose 5-phosphate + Thiamin triphosphate

61622. R68970
   Ascorbate + D-Ribose 1,5-bisphosphate <=> D-Ribose 5-phosphate + L-Ascorbate 6-phosphate

61623. R69204
   ITP + D-Ribose 5-phosphate <=> D-Ribose + Inosine 5'-tetraphosphate

61624. R69211
   ITP + alpha-D-Ribose 1-phosphate <=> D-Ribose + Inosine 5'-tetraphosphate

61625. R69428
   D-Fructose 6-phosphate + D-Ribose <=> D-Fructose + D-Ribose 5-phosphate

61626. R69229
   ITP + D-Ribose 1,5-bisphosphate <=> D-Ribose 5-phosphate + Inosine 5'-tetraphosphate

61627. R69427
   D-Fructose 6-phosphate + D-Ribose 5-phosphate <=> D-Fructose + D-Ribose 5-diphosphate

61628. R60034
   ATP + D-Fructose <=> ADP + D-Fructose 6-phosphate

61629. R63410
   Orthophosphate + D-Fructose 6-phosphate <=> Diphosphate + D-Fructose

61630. R63652
   Orthophosphate + D-Fructosyl-D-fructofuranose <=> D-Fructose + D-Fructose 1-phosphate

61631. R63826
   CoA|CoenzymeA|CoA-SH| + D-Fructose <=> Dephospho-CoA + D-Fructose 1-phosphate

61632. R63817
   CoA|CoenzymeA|CoA-SH| + all-trans-Undecaprenyl phosphate <=> Dephospho-CoA + di-trans,poly-cis-Undecaprenyl diphosphate

61633. R60520
   ADP + di-trans,poly-cis-Undecaprenyl diphosphate <=> ATP + all-trans-Undecaprenyl phosphate

61634. R47115
   beta-D-Glucosyl-1-phosphoundecaprenol + Proscillaridin <=> all-trans-Undecaprenyl phosphate + Scillaren A

61635. R60827
   GTP + all-trans-Undecaprenyl phosphate <=> GDP + di-trans,poly-cis-Undecaprenyl diphosphate

61636. R65655
   GDP + di-trans,poly-cis-Undecaprenol <=> Guanosine + di-trans,poly-cis-Undecaprenyl diphosphate

61637. R66237
   RNA + all-trans-Undecaprenyl phosphate <=> tRNA + di-trans,poly-cis-Undecaprenyl diphosphate

61638. R67006
   Adenosine 3',5'-bisphosphate + all-trans-Undecaprenyl phosphate <=> AMP + di-trans,poly-cis-Undecaprenyl diphosphate

61639. R67451
   CMP + all-trans-Undecaprenyl phosphate <=> Cytidine + di-trans,poly-cis-Undecaprenyl diphosphate

61640. R68046
   FMN + all-trans-Undecaprenyl phosphate <=> Riboflavin + di-trans,poly-cis-Undecaprenyl diphosphate

61641. R64620
   FAD + Tricalcium phosphate <=> ATP + Orthophosphate + Riboflavin

61642. R64621
   FAD + Nicotinate D-ribonucleoside <=> Riboflavin + Deamino-NAD+

61643. R64958
   AMP + FMN <=> ADP + Riboflavin

61644. R65319
   D-Glucose + FMN <=> D-Glucose 6-phosphate + Riboflavin

61645. R65799
   GDP + FMN <=> GTP + Riboflavin

61646. R66334
   RNA + Riboflavin <=> FMN + tRNA

61647. R66838
   3'-Phosphoadenylyl sulfate|3'-Phosphoadenosine5'-phosphosulfate|3'-Phospho-5'-adenylylsulfate|PAPS| + Riboflavin <=> FMN + Adenylyl sulfate

61648. R66783
   3'-Phosphoadenylyl sulfate|3'-Phosphoadenosine5'-phosphosulfate|3'-Phospho-5'-adenylylsulfate|PAPS| + N-Acetylneuraminate <=> Adenylyl sulfate + N-Acetylneuraminate 9-phosphate

61649. R66784
   3'-Phosphoadenylyl sulfate|3'-Phosphoadenosine5'-phosphosulfate|3'-Phospho-5'-adenylylsulfate|PAPS| + Inosine <=> IMP + Adenylyl sulfate

61650. R65271
   D-Glucose + IMP <=> D-Glucose 6-phosphate + Inosine

61651. R65762
   GDP + IMP <=> GTP + Inosine

61652. R66194
   GTP + Inosine <=> ITP + Guanosine

61653. R65272
   D-Glucose + GMP <=> D-Glucose 6-phosphate + Guanosine

61654. R65556
   D-Glucose + Guanosine 3'-phosphate <=> D-Glucose 6-phosphate + Guanosine

61655. R65651
   GDP + 2-Amino-5-formylamino-6-(5-phospho-D-ribosylamino)pyrimidin-4(3H)-one <=> Guanosine + Formamidopyrimidine nucleoside triphosphate

61656. R65664
   GDP + dGMP <=> dGTP + Guanosine

61657. R64925
   AMP + dGTP <=> Deoxyguanosine + Adenosine tetraphosphate

61658. R62651
   ATP + 1-Phosphatidyl-D-myo-inositol 4,5-bisphosphate <=> 1-Phosphatidyl-1D-myo-inositol 4-phosphate + Adenosine tetraphosphate

61659. R63686
   Orthophosphate + 1-Phosphatidyl-D-myo-inositol 4,5-bisphosphate <=> Diphosphate + 1-Phosphatidyl-1D-myo-inositol 4-phosphate

61660. R64251
   Diphosphate + 1-Phosphatidyl-D-myo-inositol 4,5-bisphosphate <=> Polyphosphate + 1-Phosphatidyl-1D-myo-inositol 4-phosphate

61661. R64568
   UDP + 1-Phosphatidyl-D-myo-inositol 4,5-bisphosphate <=> UTP + 1-Phosphatidyl-1D-myo-inositol 4-phosphate

61662. R65088
   AMP + 1-Phosphatidyl-D-myo-inositol 4,5-bisphosphate <=> ADP + 1-Phosphatidyl-1D-myo-inositol 4-phosphate

61663. R65495
   D-Glucose + 1-Phosphatidyl-D-myo-inositol 4,5-bisphosphate <=> D-Glucose 6-phosphate + 1-Phosphatidyl-1D-myo-inositol 4-phosphate

61664. R65908
   GDP + 1-Phosphatidyl-D-myo-inositol 4,5-bisphosphate <=> GTP + 1-Phosphatidyl-1D-myo-inositol 4-phosphate

61665. R66140
   DNA + 1-Phosphatidyl-D-myo-inositol 4,5-bisphosphate <=> 1-Phosphatidyl-1D-myo-inositol 4-phosphate + 5'-Phospho-DNA

61666. R66670
   RNA + 1-Phosphatidyl-D-myo-inositol 4,5-bisphosphate <=> 1-Phosphatidyl-1D-myo-inositol 4-phosphate + (5')ppPur-mRNA

61667. R67945
   CMP + 1-Phosphatidyl-D-myo-inositol 4,5-bisphosphate <=> CDP + 1-Phosphatidyl-1D-myo-inositol 4-phosphate

61668. R67940
   CMP + Dihydroneopterin phosphate <=> CDP + 2-Amino-4-hydroxy-6-(D-erythro-1,2,3-trihydroxypropyl)-7,8-dihydropteridine

61669. R67946
   CMP + 1-Phosphatidyl-D-myo-inositol 4,5-bisphosphate <=> CDP + 1-Phosphatidyl-1D-myo-inositol 3-phosphate

61670. R67948
   CMP + 2-(alpha-D-Galactosyl)-sn-glycerol 3-phosphate <=> CDP + 2-(beta-D-Glucosyl)-sn-glycerol

61671. R67950
   CMP + 3'-Deoxydihydrostreptomycin 6,3''-bis-phosphate <=> CDP + 3'-Deoxydihydrostreptomycin 6-phosphate

61672. R67951
   CMP + 3'-Deoxydihydrostreptomycin 6,3''-bis-phosphate <=> CDP + 3'-Deoxydihydrostreptomycin 3''-phosphate

61673. R67952
   CMP + 3'-Deoxydihydrostreptomycin 3''-phosphate <=> CDP + 3'-Deoxydihydrostreptomycin

61674. R67953
   CMP + N6-(delta2-Isopentenyl)-adenosine 5'-monophosphate <=> CDP + Isopentenyl adenosine

61675. R67954
   CMP + 1-(5'-Phosphoribosyl)-5-amino-4-imidazolecarboxamide <=> CDP + Acadesine

61676. R67956
   CMP + alpha-D-Galactosyl-(1,1')-sn-glycerol 3-phosphate <=> CDP + 3-beta-D-Galactosyl-sn-glycerol

61677. R67957
   CMP + 3'-Deoxydihydrostreptomycin 3'alpha,6-bisphosphate <=> CDP + 3'-Deoxydihydrostreptomycin 6-phosphate

61678. R67962
   CMP + N1-(5-Phospho-alpha-D-ribosyl)-5,6-dimethylbenzimidazole <=> CDP + alpha-Ribazole

61679. R67964
   CMP + 1D-1-Guanidino-3-amino-1,3-dideoxy-scyllo-inositol 4-phosphate <=> CDP + 1D-1-Guanidino-3-amino-1,3-dideoxy-scyllo-inositol

61680. R67971
   CMP + 2-Acyl-1-alkyl-sn-glycero-3-phosphate <=> CDP + 1-Alkyl-2-acylglycerol

61681. R67973
   CMP + Purine mononucleotide <=> CDP + Nebularine

61682. R67974
   CMP + Sphingosine 1-phosphate <=> CDP + Sphingosine

61683. R67976
   CMP + N-Acetylneuraminate 9-phosphate <=> CDP + N-Acetylneuraminate

61684. R67981
   CMP + 3'-Phosphoadenylylselenate <=> CDP + Adenylylselenate

61685. R67982
   CMP + 3'-CMP <=> CDP + Cytidine

61686. R67983
   CMP + N-Acetyl-O-demethylpuromycin-5'-phosphate <=> CDP + N-Acetyl-O-demethylpuromycin

61687. R67984
   CMP + Phosphatidylinositol-3,4,5-trisphosphate <=> CDP + 1-Phosphatidyl-D-myo-inositol 4,5-bisphosphate

61688. R67985
   CMP + Phosphatidylinositol-3,4,5-trisphosphate <=> CDP + 1-Phosphatidyl-1D-myo-inositol 3,5-bisphosphate

61689. R67990
   CMP + O-Phospho-4-hydroxy-L-threonine <=> CDP + 4-Hydroxy-L-threonine

61690. R67995
   CMP + Arbutin 6-phosphate <=> CDP + Arbutin

61691. R67996
   CMP + Salicin 6-phosphate <=> CDP + Salicin

61692. R67997
   CMP + Guanosine 3'-phosphate <=> CDP + Guanosine

61693. R67998
   CMP + 2'-Deoxyinosine 5'-phosphate <=> CDP + Deoxyinosine

61694. R68000
   CMP + 2-Deoxy-D-glucose 6-phosphate <=> CDP + 2-Deoxy-D-glucose

61695. R68001
   CMP + 2-Deoxy-5-keto-D-gluconic acid 6-phosphate <=> CDP + 2-Deoxy-5-keto-D-gluconic acid

61696. R68002
   CMP + Adenosyl cobinamide phosphate <=> CDP + Adenosyl cobinamide

61697. R68003
   CMP + Clitidine 5'-phosphate <=> CDP + Clitidine

61698. R68005
   CMP + 1-Deoxy-D-xylulose 5-phosphate <=> CDP + 1-Deoxy-D-xylulose

61699. R68006
   CMP + Clindamycin phosphate <=> CDP + Clindamycin

61700. R68008
   CMP + Kanosamine 6-phosphate <=> CDP + Kanosamine

61701. R68010
   CMP + N1-Amidinostreptamine 6-phosphate <=> CDP + 1D-1-Guanidino-3-amino-1,3-dideoxy-scyllo-inositol

61702. R68011
   CMP + D-glycero-beta-D-manno-Heptose 1,7-bisphosphate <=> CDP + D-glycero-beta-D-manno-Heptose 7-phosphate

61703. R68012
   CMP + D-glycero-beta-D-manno-Heptose 1,7-bisphosphate <=> CDP + D-glycero-beta-D-manno-Heptose 1-phosphate

61704. R68013
   CMP + 2-(alpha-D-Mannosyl)-3-phosphoglycerate <=> CDP + 2(alpha-D-Mannosyl)-D-glycerate

61705. R68014
   CMP + 1-Phosphatidyl-1D-myo-inositol 3,5-bisphosphate <=> CDP + 1-Phosphatidyl-1D-myo-inositol 3-phosphate

61706. R68016
   CMP + 1-(1-Alkenyl)-sn-glycero-3-phosphate <=> CDP + 1-(1-Alkenyl)-sn-glycerol

61707. R68017
   CMP + 2-Acyl-1-(1-alkenyl)-sn-glycero-3-phosphate <=> CDP + 1-Alkenyl-2-acylglycerol

61708. R68018
   CMP + L-Threonine O-3-phosphate <=> CDP + L-Threonine

61709. R68019
   CMP + Nicotinic acid adenine dinucleotide phosphate <=> CDP + Deamino-NAD+

61710. R68558
   tRNA + CDP <=> Cytidine + (5')ppPur-mRNA

61711. R66581
   RNA + beta-D-Fructose 2,6-bisphosphate <=> (5')ppPur-mRNA + beta-D-Fructose 2-phosphate

61712. R66582
   RNA + 2-Deoxy-D-ribose 5-phosphate <=> Deoxyribose + (5')ppPur-mRNA

61713. R64991
   AMP + 2-Deoxy-D-ribose 5-phosphate <=> ADP + Deoxyribose

61714. R65352
   D-Glucose + 2-Deoxy-D-ribose 5-phosphate <=> D-Glucose 6-phosphate + Deoxyribose

61715. R65825
   GDP + 2-Deoxy-D-ribose 5-phosphate <=> GTP + Deoxyribose

61716. R66368
   RNA + Deoxyribose <=> tRNA + 2-Deoxy-D-ribose 5-phosphate

61717. R66872
   3'-Phosphoadenylyl sulfate|3'-Phosphoadenosine5'-phosphosulfate|3'-Phospho-5'-adenylylsulfate|PAPS| + Deoxyribose <=> Adenylyl sulfate + 2-Deoxy-D-ribose 5-phosphate

61718. R66785
   3'-Phosphoadenylyl sulfate|3'-Phosphoadenosine5'-phosphosulfate|3'-Phospho-5'-adenylylsulfate|PAPS| + Thiamine <=> Adenylyl sulfate + Thiamin monophosphate

61719. R66786
   3'-Phosphoadenylyl sulfate|3'-Phosphoadenosine5'-phosphosulfate|3'-Phospho-5'-adenylylsulfate|PAPS| + Xylitol <=> Adenylyl sulfate + D-Ribitol 5-phosphate

61720. R66787
   3'-Phosphoadenylyl sulfate|3'-Phosphoadenosine5'-phosphosulfate|3'-Phospho-5'-adenylylsulfate|PAPS| + Dolichol <=> Dolichyl phosphate + Adenylyl sulfate

61721. R65759
   GDP + Dolichyl phosphate <=> GTP + Dolichol

61722. R66183
   UDP-N-acetyl-alpha-D-glucosamine|UDP-N-acetyl-D-glucosamine|UDP-N-acetylglucosamine| + Dolichol <=> Uridine + N-Acetyl-D-glucosaminyldiphosphodolichol

61723. R64354
   UDP + 5-Methyl-2'-deoxycytidine <=> Uridine + 5-Methyldeoxycytidine diphosphate

61724. R64355
   UDP + 5-Hydroxymethyldeoxycytidylate <=> Uridine + 2'-Deoxy-5-hydroxymethylcytidine-5'-triphosphate

61725. R64359
   UDP + Tricalcium phosphate <=> Orthophosphate + Uridine + Polyphosphate

61726. R64360
   UDP + Deoxyinosine <=> Uridine + dIDP

61727. R62948
   NADPH + 2'-Deoxyinosine 5'-phosphate <=> NADH|DPNH|Reducednicotinamide adenine dinucleotide| + dIDP

61728. R63195
   NADP+|NADP|Nicotinamideadenine dinucleotide phosphate|beta-Nicotinamideadenine dinucleotide phosphate|TPN|Triphosphopyridinenucleotide| + 2'-Deoxyinosine 5'-phosphate <=> NAD+|NAD|Nicotinamideadenine dinucleotide|DPN|Diphosphopyridinenucleotide|Nadide| + dIDP

61729. R64015
   CoA|CoenzymeA|CoA-SH| + 2'-Deoxyinosine 5'-phosphate <=> Dephospho-CoA + dIDP

61730. R64842
   AMP + 2'-Deoxyinosine 5'-phosphate <=> Adenosine + dIDP

61731. R65710
   GDP + Deoxyinosine <=> Guanosine + dIDP

61732. R66431
   RNA + 2'-Deoxyinosine 5'-phosphate <=> tRNA + dIDP

61733. R66549
   RNA + dIDP <=> Deoxyinosine + 5'-Triphospho-[mRNA]

61734. R66550
   RNA + dUDP <=> Deoxyuridine + 5'-Triphospho-[mRNA]

61735. R66572
   RNA + dADP <=> Deoxyadenosine + 5'-Triphospho-[mRNA]

61736. R66587
   RNA + dCDP <=> Deoxycytidine + 5'-Triphospho-[mRNA]

61737. R66615
   RNA + Guanosine 3'-diphosphate 5'-triphosphate <=> GTP + 5'-Triphospho-[mRNA]

61738. R66645
   RNA + Deoxynucleoside diphosphate <=> Deoxynucleoside + 5'-Triphospho-[mRNA]

61739. R66660
   RNA + 5-Methyldeoxycytidine diphosphate <=> 5-Methyl-2'-deoxycytidine + 5'-Triphospho-[mRNA]

61740. R66663
   RNA + 5'-Phosphonucleoside 3'-diphosphate <=> 5'-Phosphomononucleotide + 5'-Triphospho-[mRNA]

61741. R63118
   NADP+|NADP|Nicotinamideadenine dinucleotide phosphate|beta-Nicotinamideadenine dinucleotide phosphate|TPN|Triphosphopyridinenucleotide| + Nucleoside <=> NAD+|NAD|Nicotinamideadenine dinucleotide|DPN|Diphosphopyridinenucleotide|Nadide| + 5'-Phosphomononucleotide

61742. R63490
   Orthophosphate + 5'-Phosphomononucleotide <=> Diphosphate + Nucleoside

61743. R60133
   ATP + Nucleoside <=> ADP + Nucleoside 2'-phosphate

61744. R63622
   Orthophosphate + Nucleoside 2'-phosphate <=> Diphosphate + Nucleoside

61745. R63546
   Orthophosphate + 3'-Ribonucleotide <=> Diphosphate + Nucleoside

61746. R63574
   Orthophosphate + 5'-Phosphodinucleotide <=> Nucleoside + 5'-Phosphonucleoside 3'-diphosphate

61747. R67932
   CMP + 5'-Phosphonucleoside 3'-diphosphate <=> CTP + 5'-Phosphomononucleotide

61748. R63573
   Orthophosphate + 5'-Phosphodinucleotide <=> 5'-Phosphomononucleotide + NDP

61749. R63906
   CoA|CoenzymeA|CoA-SH| + 5'-Phosphomononucleotide <=> NDP + Dephospho-CoA

61750. R63450
   Orthophosphate + RNA <=> NDP + 5'-Phosphodinucleotide

61751. R66320
   RNA + 5'-Phosphomononucleotide <=> Dinucleotide + 5'-Phosphodinucleotide

61752. R77468
   5'-Phosphomononucleotide + Oligonucleotide 5'-diphosphate <=> NDP + Dinucleotide

61753. R77585
   5'-Phosphomononucleotide + m7G(5')pppR-mRNA <=> Dinucleotide + 7-Methylguanosine 5'-triphospho-5'-oligonucleotide

61754. R77591
   5'-Phosphodinucleotide <=> Dinucleotide

61755. R77593
   5'-Phosphomononucleotide + (5')ppPur-mRNA <=> Dinucleotide + Oligonucleotide 5'-diphosphate

61756. R71858
   D-Glucose 1-phosphate + 5'-Phosphodinucleotide <=> D-Glucose + Oligonucleotide 5'-diphosphate

61757. R72615
   UMP + 5'-Phosphodinucleotide <=> Uridine + Oligonucleotide 5'-diphosphate

61758. R73088
   Dolichyl phosphate + 5'-Phosphodinucleotide <=> Dolichol + Oligonucleotide 5'-diphosphate

61759. R73603
   Glycerone phosphate + 5'-Phosphodinucleotide <=> Glycerone + Oligonucleotide 5'-diphosphate